Pathway: Biosynthesis of secondary metabolites - Endosymbiont 'TC1' of Trimyema compressum
KEGG pathway ett01110
Organism: Endosymbiont 'TC1' of Trimyema compressum (Prokaryotes > Bacteria > other Bacillota > unclassified Bacillota)
Genes are placed on KEGG's reference pathway by orthology. The organism may not use every step.
Only part of this genome's gene assignments is listed here.
Class: Pathway map

Lysine biosynthesis, DAP aminotransferase pathway, aspartate => lysine (module M00527, complete in this genome):
Step 1: L-Aspartate <=> 4-Phospho-L-aspartate. ATP + L-Aspartate <=> ADP + 4-Phospho-L-aspartate (R00480, EC 2.7.2.4). Catalysed by aspartate kinase: AZF37_04745.
Step 2: 4-Phospho-L-aspartate <=> L-Aspartate 4-semialdehyde. L-Aspartate 4-semialdehyde + Orthophosphate + NADP+ <=> 4-Phospho-L-aspartate + NADPH + H+ (R02291, EC 1.2.1.11). Catalysed by aspartate-semialdehyde dehydrogenase: AZF37_06000.
Step 3: L-Aspartate 4-semialdehyde <=> (2S,4S)-4-Hydroxy-2,3,4,5-tetrahydrodipicolinate. L-Aspartate 4-semialdehyde + Pyruvate <=> (2S,4S)-4-Hydroxy-2,3,4,5-tetrahydrodipicolinate + H2O (R10147, EC 4.3.3.7). Catalysed by 4-hydroxy-tetrahydrodipicolinate synthase: AZF37_05995.
Step 4: (2S,4S)-4-Hydroxy-2,3,4,5-tetrahydrodipicolinate <=> 2,3,4,5-Tetrahydrodipicolinate. 2,3,4,5-Tetrahydrodipicolinate + NAD+ + H2O <=> (2S,4S)-4-Hydroxy-2,3,4,5-tetrahydrodipicolinate + NADH + H+ (R04198, EC 1.17.1.8). Catalysed by 4-hydroxy-tetrahydrodipicolinate reductase: AZF37_06005. Alternatively: 2,3,4,5-Tetrahydrodipicolinate + NADP+ + H2O <=> (2S,4S)-4-Hydroxy-2,3,4,5-tetrahydrodipicolinate + NADPH + H+ (R04199, EC 1.17.1.8). Catalysed by 4-hydroxy-tetrahydrodipicolinate reductase: AZF37_06005.
Step 5: 2,3,4,5-Tetrahydrodipicolinate <=> LL-2,6-Diaminoheptanedioate. LL-2,6-Diaminoheptanedioate + 2-Oxoglutarate <=> 2,3,4,5-Tetrahydrodipicolinate + L-Glutamate + H2O (R07613, EC 2.6.1.83). Catalysed by LL-diaminopimelate aminotransferase: AZF37_01195.
Step 6: LL-2,6-Diaminoheptanedioate <=> meso-2,6-Diaminoheptanedioate (R02735, EC 5.1.1.7). Catalysed by diaminopimelate epimerase: AZF37_01190.
Step 7: meso-2,6-Diaminoheptanedioate <=> L-Lysine. meso-2,6-Diaminoheptanedioate <=> L-Lysine + CO2 (R00451, EC 4.1.1.20). Catalysed by diaminopimelate decarboxylase: AZF37_04670.

C5 isoprenoid biosynthesis, non-mevalonate pathway (module M00096, partly present):
Step 1: D-Glyceraldehyde 3-phosphate + Pyruvate <=> 1-Deoxy-D-xylulose 5-phosphate. Pyruvate + D-Glyceraldehyde 3-phosphate <=> 1-Deoxy-D-xylulose 5-phosphate + CO2 (R05636, EC 2.2.1.7). Catalysed by 1-deoxy-D-xylulose-5-phosphate synthase: AZF37_04565.
Step 2: 1-Deoxy-D-xylulose 5-phosphate <=> 2-C-Methyl-D-erythritol 4-phosphate. 2-C-Methyl-D-erythritol 4-phosphate + NADP+ <=> 1-Deoxy-D-xylulose 5-phosphate + NADPH + H+ (R05688, EC 1.1.1.267). Catalysed by 1-deoxy-D-xylulose-5-phosphate reductoisomerase: AZF37_02295.
Step 3: 2-C-Methyl-D-erythritol 4-phosphate <=> 4-(Cytidine 5'-diphospho)-2-C-methyl-D-erythritol. 2-C-Methyl-D-erythritol 4-phosphate + CTP <=> 4-(Cytidine 5'-diphospho)-2-C-methyl-D-erythritol + Diphosphate (R05633, EC 2.7.7.60). Catalysed by 2-C-methyl-D-erythritol 4-phosphate cytidylyltransferase: AZF37_07775.
Step 4: 4-(Cytidine 5'-diphospho)-2-C-methyl-D-erythritol <=> 2-Phospho-4-(cytidine 5'-diphospho)-2-C-methyl-D-erythritol. 4-(Cytidine 5'-diphospho)-2-C-methyl-D-erythritol + ATP <=> 2-Phospho-4-(cytidine 5'-diphospho)-2-C-methyl-D-erythritol + ADP (R05634, EC 2.7.1.148). Catalysed by 4-diphosphocytidyl-2-C-methyl-D-erythritol kinase: AZF37_07900.
Step 5: 2-Phospho-4-(cytidine 5'-diphospho)-2-C-methyl-D-erythritol <=> 2-C-Methyl-D-erythritol 2,4-cyclodiphosphate. 2-Phospho-4-(cytidine 5'-diphospho)-2-C-methyl-D-erythritol <=> 2-C-Methyl-D-erythritol 2,4-cyclodiphosphate + CMP (R05637, EC 4.6.1.12). Catalysed by 2-C-methyl-D-erythritol 2,4-cyclodiphosphate synthase: AZF37_07770.
Step 6: 2-C-Methyl-D-erythritol 2,4-cyclodiphosphate <=> 1-Hydroxy-2-methyl-2-butenyl 4-diphosphate. 2-C-Methyl-D-erythritol 2,4-cyclodiphosphate + 2 Reduced ferredoxin <=> 1-Hydroxy-2-methyl-2-butenyl 4-diphosphate + H2O + 2 Oxidized ferredoxin (R08689, EC 1.17.7.1). Catalysed by (E)-4-hydroxy-3-methylbut-2-enyl-diphosphate synthase: AZF37_02305. Alternatively: 1-Hydroxy-2-methyl-2-butenyl 4-diphosphate + H2O + Oxidized flavodoxin <=> 2-C-Methyl-D-erythritol 2,4-cyclodiphosphate + Reduced flavodoxin (R10859, EC 1.17.7.3). Catalysed by (E)-4-hydroxy-3-methylbut-2-enyl-diphosphate synthase: AZF37_02305.
Step 7: 1-Hydroxy-2-methyl-2-butenyl 4-diphosphate <=> Isopentenyl diphosphate. 1-Hydroxy-2-methyl-2-butenyl 4-diphosphate + 2 Reduced ferredoxin + 2 H+ <=> Isopentenyl diphosphate + 2 Oxidized ferredoxin + H2O (R05884, EC 1.17.7.4). Catalysed by 4-hydroxy-3-methylbut-2-en-1-yl diphosphate reductase: AZF37_04850.
Step 8: Isopentenyl diphosphate <=> Dimethylallyl diphosphate. Reaction R01123.

Shikimate pathway, phosphoenolpyruvate + erythrose-4P => chorismate (module M00022, partly present):
Step 1: Phosphoenolpyruvate + D-Erythrose 4-phosphate <=> 2-Dehydro-3-deoxy-D-arabino-heptonate 7-phosphate. Phosphoenolpyruvate + D-Erythrose 4-phosphate + H2O <=> 2-Dehydro-3-deoxy-D-arabino-heptonate 7-phosphate + Orthophosphate (R01826, EC 2.5.1.54). Catalysed by 3-deoxy-7-phosphoheptulonate synthase: AZF37_00755.
Step 2: 2-Dehydro-3-deoxy-D-arabino-heptonate 7-phosphate <=> 3-Dehydroquinate. 2-Dehydro-3-deoxy-D-arabino-heptonate 7-phosphate <=> 3-Dehydroquinate + Orthophosphate (R03083, EC 4.2.3.4). Catalysed by 3-dehydroquinate synthase: AZF37_00765.
Step 3: 3-Dehydroquinate <=> 3-Dehydroshikimate. 3-Dehydroquinate <=> 3-Dehydroshikimate + H2O (R03084, EC 4.2.1.10). Catalysed by 3-dehydroquinate dehydratase II: AZF37_05605.
Step 4: 3-Dehydroshikimate <=> Shikimate. Reaction R02413.
Step 5: Shikimate <=> Shikimate 3-phosphate. ATP + Shikimate <=> ADP + Shikimate 3-phosphate (R02412, EC 2.7.1.71). Catalysed by shikimate kinase: AZF37_05620.
Step 6: Shikimate 3-phosphate <=> 5-O-(1-Carboxyvinyl)-3-phosphoshikimate. Phosphoenolpyruvate + Shikimate 3-phosphate <=> Orthophosphate + 5-O-(1-Carboxyvinyl)-3-phosphoshikimate (R03460, EC 2.5.1.19). Catalysed by 3-phosphoshikimate 1-carboxyvinyltransferase: AZF37_00770.
Step 7: 5-O-(1-Carboxyvinyl)-3-phosphoshikimate <=> Chorismate. 5-O-(1-Carboxyvinyl)-3-phosphoshikimate <=> Chorismate + Orthophosphate (R01714, EC 4.2.3.5). Catalysed by chorismate synthase: AZF37_00775.

Threonine biosynthesis, aspartate => homoserine => threonine (module M00018, partly present):
Step 1: L-Aspartate <=> 4-Phospho-L-aspartate. Reaction R00480 (AZF37_04745), as in step 1 of module M00527.
Step 2: 4-Phospho-L-aspartate <=> L-Aspartate 4-semialdehyde. Reaction R02291 (AZF37_06000), as in step 2 of module M00527.
Step 3: L-Aspartate 4-semialdehyde <=> L-Homoserine. L-Homoserine + NAD+ <=> L-Aspartate 4-semialdehyde + NADH + H+ (R01773, EC 1.1.1.3). Catalysed by homoserine dehydrogenase: AZF37_04740. Alternatively: L-Homoserine + NADP+ <=> L-Aspartate 4-semialdehyde + NADPH + H+ (R01775, EC 1.1.1.3). Catalysed by homoserine dehydrogenase: AZF37_04740.
Step 4: L-Homoserine <=> O-Phospho-L-homoserine. Reaction R01771.
Step 5: O-Phospho-L-homoserine <=> L-Threonine. O-Phospho-L-homoserine + H2O <=> L-Threonine + Orthophosphate (R01466, EC 4.2.3.1). Catalysed by threonine synthase: AZF37_02200, AZF37_06480.

Ornithine-ammonia cycle (module M00978, partly present):
Step 1: Ammonia <=> L-Glutamine. ATP + L-Glutamate + Ammonia <=> ADP + Orthophosphate + L-Glutamine (R00253, EC 6.3.1.2). Catalysed by glutamine synthetase: AZF37_04635.
Step 2: L-Glutamine <=> Carbamoyl phosphate. Reaction R00575.
Step 3: Carbamoyl phosphate <=> L-Citrulline. Carbamoyl phosphate + L-Ornithine <=> Orthophosphate + L-Citrulline (R01398, EC 2.1.3.3). Catalysed by ornithine carbamoyltransferase: AZF37_03130, AZF37_08510.
Step 4: L-Citrulline <=> N-(L-Arginino)succinate. ATP + L-Citrulline + L-Aspartate <=> AMP + Diphosphate + N-(L-Arginino)succinate (R01954, EC 6.3.4.5). Catalysed by argininosuccinate synthase: AZF37_08505.
Step 5: N-(L-Arginino)succinate <=> L-Arginine. N-(L-Arginino)succinate <=> Fumarate + L-Arginine (R01086, EC 4.3.2.1). Catalysed by argininosuccinate lyase: AZF37_00155.
Step 6: L-Arginine <=> CO2 + Ammonia. Reaction R13308.

C10-C20 isoprenoid biosynthesis, bacteria (module M00364, partly present):
Step 1: Dimethylallyl diphosphate + Isopentenyl diphosphate <=> Geranyl diphosphate. Dimethylallyl diphosphate + Isopentenyl diphosphate <=> Diphosphate + Geranyl diphosphate (R01658, EC 2.5.1.1). Catalysed by geranylgeranyl diphosphate synthase, type II: AZF37_05550.
Step 2: Geranyl diphosphate + Isopentenyl diphosphate <=> trans,trans-Farnesyl diphosphate. Geranyl diphosphate + Isopentenyl diphosphate <=> Diphosphate + trans,trans-Farnesyl diphosphate (R02003, EC 2.5.1.10). Catalysed by geranylgeranyl diphosphate synthase, type II: AZF37_05550.
Step 3: trans,trans-Farnesyl diphosphate + Isopentenyl diphosphate <=> Geranylgeranyl diphosphate. trans,trans-Farnesyl diphosphate + Isopentenyl diphosphate <=> Diphosphate + Geranylgeranyl diphosphate (R02061, EC 2.5.1.29). Catalysed by geranylgeranyl diphosphate synthase, type II: AZF37_05550.

Further reactions:
- 3-Methyl-2-oxobutanoic acid <=> L-Valine. L-Valine + 2-Oxoglutarate <=> 3-Methyl-2-oxobutanoic acid + L-Glutamate (R01214, EC 2.6.1.42). Catalysed by branched-chain amino acid aminotransferase: AZF37_02630.
- (S)-3-Methyl-2-oxopentanoic acid <=> L-Isoleucine. L-Isoleucine + 2-Oxoglutarate <=> (S)-3-Methyl-2-oxopentanoic acid + L-Glutamate (R02199, EC 2.6.1.42). Catalysed by branched-chain amino acid aminotransferase: AZF37_02630.
- 1-(5-Phospho-D-ribosyl)-ATP <=> Phosphoribosyl-AMP. 1-(5-Phospho-D-ribosyl)-ATP + H2O <=> Phosphoribosyl-AMP + Diphosphate (R04035, EC 3.6.1.31). Catalysed by phosphoribosyl-AMP cyclohydrolase / phosphoribosyl-ATP pyrophosphohydrolase: AZF37_05255.
- Phosphoribosyl-AMP <=> 5-(5-Phospho-D-ribosylaminoformimino)-1-(5-phosphoribosyl)-imidazole-4-carboxamide. Phosphoribosyl-AMP + H2O <=> 5-(5-Phospho-D-ribosylaminoformimino)-1-(5-phosphoribosyl)-imidazole-4-carboxamide (R04037, EC 3.5.4.19). Catalysed by phosphoribosyl-AMP cyclohydrolase / phosphoribosyl-ATP pyrophosphohydrolase: AZF37_05255.
- 5-(5-Phospho-D-ribosylaminoformimino)-1-(5-phosphoribosyl)-imidazole-4-carboxamide <=> N-(5'-Phospho-D-1'-ribulosylformimino)-5-amino-1-(5''-phospho-D-ribosyl)-4-imidazolecarboxamide (R04640, EC 5.3.1.16). Catalysed by phosphoribosylformimino-5-aminoimidazole carboxamide ribotide isomerase: AZF37_05265.
- N-(5'-Phospho-D-1'-ribulosylformimino)-5-amino-1-(5''-phospho-D-ribosyl)-4-imidazolecarboxamide <=> D-erythro-1-(Imidazol-4-yl)glycerol 3-phosphate. N-(5'-Phospho-D-1'-ribulosylformimino)-5-amino-1-(5''-phospho-D-ribosyl)-4-imidazolecarboxamide + L-Glutamine <=> D-erythro-1-(Imidazol-4-yl)glycerol 3-phosphate + 1-(5'-Phosphoribosyl)-5-amino-4-imidazolecarboxamide + L-Glutamate (R04558, EC 4.3.2.10). Catalysed by imidazole glycerol-phosphate synthase subunit HisH: AZF37_05270.
- L-Glutamate <=> L-Glutamyl-tRNA(Glu). tRNA(Glu) + L-Glutamate + ATP <=> L-Glutamyl-tRNA(Glu) + Diphosphate + AMP (R05578, EC 6.1.1.17). Catalysed by glutamyl-tRNA synthetase: AZF37_05115.
- Uroporphyrinogen III <=> Coproporphyrinogen III. Uroporphyrinogen III <=> Coproporphyrinogen III + 4 CO2 (R03197, EC 4.1.1.37). Catalysed by uroporphyrinogen decarboxylase: AZF37_06100.
- Protoporphyrinogen IX <=> Protoporphyrin. Protoporphyrinogen IX + 3 Quinone <=> Protoporphyrin + 3 Hydroquinone (R09489, EC 1.3.5.3). Catalysed by menaquinone-dependent protoporphyrinogen oxidase: AZF37_04140.
- 2-Phosphoglycolate <=> Glycolate. 2-Phosphoglycolate + H2O <=> Glycolate + Orthophosphate (R01334, EC 3.1.3.18). Catalysed by phosphoglycolate phosphatase: AZF37_08460, AZF37_09460.
- Glycine <=> Ammonia. Glycine + Tetrahydrofolate + NAD+ <=> 5,10-Methylenetetrahydrofolate + Ammonia + CO2 + NADH + H+ (R01221, EC 1.4.1.27). Catalysed by glycine cleavage system P protein (glycine dehydrogenase) subunit 1: AZF37_01755; glycine cleavage system P protein (glycine dehydrogenase) subunit 2: AZF37_01760; dihydrolipoyl dehydrogenase: AZF37_05375; glycine cleavage system T protein (aminomethyltransferase): AZF37_01750.
- Riboflavin <=> FMN. ATP + Riboflavin <=> ADP + FMN (R00549, EC 2.7.1.26). Catalysed by riboflavin kinase / FMN adenylyltransferase: AZF37_03770.
- FMN <=> FAD. ATP + FMN <=> Diphosphate + FAD (R00161, EC 2.7.7.2). Catalysed by riboflavin kinase / FMN adenylyltransferase: AZF37_03770.
- Anthraniloyl-CoA <=> 2-Methylquinolin-4-ol. Anthraniloyl-CoA + 2 Malonyl-CoA <=> 2-Methylquinolin-4-ol + 3 CO2 + 3 CoA (R12049, EC 2.3.1.-). Catalysed by acyl carrier protein: AZF37_09105.
- Indoleglycerol phosphate <=> Indole. Indoleglycerol phosphate <=> Indole + D-Glyceraldehyde 3-phosphate (R02340, EC 4.2.1.20). Catalysed by tryptophan synthase beta chain: AZF37_02205.
- L-Methionine <=> S-Adenosyl-L-methionine. Orthophosphate + Diphosphate + S-Adenosyl-L-methionine <=> ATP + L-Methionine + H2O (R00177, EC 2.5.1.6). Catalysed by S-adenosylmethionine synthetase: AZF37_04315.
- Acetyl-CoA + Oxaloacetate <=> Citrate. Citrate + CoA <=> Acetyl-CoA + H2O + Oxaloacetate (R00351, EC 2.3.3.1, 2.3.3.5). Catalysed by citrate synthase: AZF37_06790.
- Citrate <=> cis-Aconitate. Citrate <=> cis-Aconitate + H2O (R01325, EC 4.2.1.3). Catalysed by aconitate hydratase: AZF37_06735.
- cis-Aconitate <=> Isocitrate. Isocitrate <=> cis-Aconitate + H2O (R01900, EC 4.2.1.3). Catalysed by aconitate hydratase: AZF37_06735.
- Indoleglycerol phosphate <=> L-Tryptophan. L-Serine + Indoleglycerol phosphate <=> L-Tryptophan + D-Glyceraldehyde 3-phosphate + H2O (R02722, EC 4.2.1.20). Catalysed by tryptophan synthase beta chain: AZF37_02205.
- dTDP-glucose <=> dTDP-4-oxo-6-deoxy-D-glucose. dTDP-glucose <=> dTDP-4-oxo-6-deoxy-D-glucose + H2O (R06513, EC 4.2.1.46). Catalysed by dTDP-glucose 4,6-dehydratase: AZF37_01105.
- Chorismate <=> Prephenate (R01715, EC 5.4.99.5). Catalysed by chorismate mutase / prephenate dehydratase: AZF37_00780.
- Prephenate <=> Phenylpyruvate. Prephenate <=> Phenylpyruvate + H2O + CO2 (R01373, EC 4.2.1.51). Catalysed by chorismate mutase / prephenate dehydratase: AZF37_00780.
- 3-Methyl-2-oxobutanoic acid + Acetyl-CoA <=> alpha-Isopropylmalate. alpha-Isopropylmalate + CoA <=> Acetyl-CoA + 3-Methyl-2-oxobutanoic acid + H2O (R01213, EC 2.3.3.13). Catalysed by 2-isopropylmalate synthase: AZF37_04895.
- L-Arogenate <=> L-Phenylalanine. L-Arogenate <=> L-Phenylalanine + H2O + CO2 (R00691, EC 4.2.1.51). Catalysed by chorismate mutase / prephenate dehydratase: AZF37_00780.
- trans,trans-Farnesyl diphosphate <=> di-trans,poly-cis-Undecaprenyl diphosphate. trans,trans-Farnesyl diphosphate + 8 Isopentenyl diphosphate <=> di-trans,poly-cis-Undecaprenyl diphosphate + 8 Diphosphate (R06447, EC 2.5.1.31). Catalysed by undecaprenyl diphosphate synthase: AZF37_02285.
- Acyl-carrier protein + Malonyl-CoA <=> Malonyl-[acyl-carrier protein]. Malonyl-CoA + Acyl-carrier protein <=> CoA + Malonyl-[acyl-carrier protein] (R01626, EC 2.3.1.39). Catalysed by [acyl-carrier-protein] S-malonyltransferase: AZF37_09095.
- Acetyl-CoA <=> Malonyl-CoA. ATP + Acetyl-CoA + HCO3- <=> ADP + Orthophosphate + Malonyl-CoA (R00742, EC 6.4.1.2). Catalysed by acetyl-CoA carboxylase, biotin carboxylase subunit: AZF37_04085, AZF37_09125; acetyl-CoA carboxylase carboxyl transferase subunit alpha: AZF37_09115; acetyl-CoA carboxylase carboxyl transferase subunit beta: AZF37_09120.
- Malonyl-CoA <=> Dodecanoyl-[acyl-carrier protein]. Malonyl-CoA + Acetyl-CoA <=> Dodecanoyl-[acyl-carrier protein] (R11671). Catalysed by 3-oxoacyl-[acyl-carrier protein] reductase: AZF37_00395, AZF37_01270, AZF37_09090; [acyl-carrier-protein] S-malonyltransferase: AZF37_09095.
- Pyruvate <=> Phosphoenolpyruvate. ATP + Pyruvate <=> ADP + Phosphoenolpyruvate (R00200, EC 2.7.1.40). Catalysed by pyruvate kinase: AZF37_06705.
- Pyruvate <=> Acetyl-CoA. Pyruvate + CoA + NAD+ <=> Acetyl-CoA + CO2 + NADH + H+ (R00209, EC 1.2.1.104). Catalysed by dihydrolipoyl dehydrogenase: AZF37_05375.
- Pyruvate <=> Acetyl-CoA. 2 Reduced ferredoxin + Acetyl-CoA + CO2 + 2 H+ <=> 2 Oxidized ferredoxin + Pyruvate + CoA (R01196, EC 1.2.7.1). Catalysed by pyruvate-ferredoxin/flavodoxin oxidoreductase: AZF37_07875.
- Dimethylallyl diphosphate <=> tRNA containing 6-isopentenyladenosine. Dimethylallyl diphosphate + tRNA adenine <=> Diphosphate + tRNA containing 6-isopentenyladenosine (R01122, EC 2.5.1.75). Catalysed by tRNA dimethylallyltransferase: AZF37_06135.
- Dimethylallyl diphosphate <=> 1-Hydroxy-2-methyl-2-butenyl 4-diphosphate. Dimethylallyl diphosphate + 2 Oxidized ferredoxin + H2O <=> 1-Hydroxy-2-methyl-2-butenyl 4-diphosphate + 2 Reduced ferredoxin + 2 H+ (R08210, EC 1.17.7.4). Catalysed by 4-hydroxy-3-methylbut-2-en-1-yl diphosphate reductase: AZF37_04850.
- 2-Oxoglutarate <=> Succinyl-CoA. 2-Oxoglutarate + CoA + NAD+ <=> Succinyl-CoA + CO2 + NADH + H+ (R08549, EC 1.2.1.105). Catalysed by dihydrolipoyl dehydrogenase: AZF37_05375.
- L-Glutamate <=> 2-Oxoglutarate. 2 L-Glutamate + NADP+ <=> L-Glutamine + 2-Oxoglutarate + NADPH + H+ (R00114, EC 1.4.1.13). Catalysed by glutamate synthase (NADPH) small chain: AZF37_05575.
- L-Glutamate <=> L-Glutamyl 5-phosphate. ATP + L-Glutamate <=> ADP + L-Glutamyl 5-phosphate (R00239, EC 2.7.2.11). Catalysed by glutamate 5-kinase: AZF37_05765.
- L-Glutamate <=> N-Acetyl-L-glutamate. Acetyl-CoA + L-Glutamate <=> CoA + N-Acetyl-L-glutamate (R00259, EC 2.3.1.1). Catalysed by glutamate N-acetyltransferase / amino-acid N-acetyltransferase: AZF37_08525.
- N-Acetyl-L-glutamate <=> N-Acetyl-L-glutamate 5-phosphate. ATP + N-Acetyl-L-glutamate <=> ADP + N-Acetyl-L-glutamate 5-phosphate (R02649, EC 2.7.2.8). Catalysed by acetylglutamate kinase: AZF37_08520.
- Uroporphyrinogen I <=> Coproporphyrinogen I. Uroporphyrinogen I <=> Coproporphyrinogen I + 4 CO2 (R04972, EC 4.1.1.37). Catalysed by uroporphyrinogen decarboxylase: AZF37_06100.
- 3-Phospho-D-glycerate <=> 3-Phospho-D-glyceroyl phosphate. ATP + 3-Phospho-D-glycerate <=> ADP + 3-Phospho-D-glyceroyl phosphate (R01512, EC 2.7.2.3). Catalysed by phosphoglycerate kinase: AZF37_03870.
- 3-Phospho-D-glycerate <=> 3-Phosphonooxypyruvate. 3-Phospho-D-glycerate + NAD+ <=> 3-Phosphonooxypyruvate + NADH + H+ (R01513, EC 1.1.1.95). Catalysed by D-3-phosphoglycerate dehydrogenase / 2-oxoglutarate reductase: AZF37_06650.
- L-Cystathionine <=> L-Homocysteine. L-Cystathionine + H2O <=> L-Homocysteine + Ammonia + Pyruvate (R01286, EC 4.4.1.13). Catalysed by cysteine-S-conjugate beta-lyase: AZF37_00365.
- 2-Oxo-5-methylthiopentanoic acid <=> Homomethionine. 2-Oxo-5-methylthiopentanoic acid + L-Amino acid <=> Homomethionine + 2-Oxo acid (R08622, EC 2.6.1.-). Catalysed by branched-chain amino acid aminotransferase: AZF37_02630.
- 2-Phospho-D-glycerate <=> Phosphoenolpyruvate. 2-Phospho-D-glycerate <=> Phosphoenolpyruvate + H2O (R00658, EC 4.2.1.11). Catalysed by enolase 1/2/3: eno (AZF37_03880).
- 2-Phospho-D-glycerate <=> 3-Phospho-D-glycerate (R01518, EC 5.4.2.12). Catalysed by 2,3-bisphosphoglycerate-independent phosphoglycerate mutase: AZF37_03875; 2,3-bisphosphoglycerate-independent phosphoglycerate mutase: AZF37_00175.
- Ammonia <=> Carbamoyl phosphate. ATP + Ammonia + HCO3- <=> ADP + Carbamoyl phosphate + H2O (R00150, EC 2.7.2.2). Catalysed by carbamate kinase: AZF37_06470.
- L-Proline <=> (S)-1-Pyrroline-5-carboxylate. L-Proline + NAD+ <=> (S)-1-Pyrroline-5-carboxylate + NADH + H+ (R01248, EC 1.5.1.2). Catalysed by pyrroline-5-carboxylate reductase: AZF37_02435.
- L-Proline <=> (S)-1-Pyrroline-5-carboxylate. L-Proline + NADP+ <=> (S)-1-Pyrroline-5-carboxylate + NADPH + H+ (R01251, EC 1.5.1.2). Catalysed by pyrroline-5-carboxylate reductase: AZF37_02435.
- ADP <=> ATP. ATP + H2O <=> ADP + Orthophosphate (R00086, EC 3.6.1.15). Catalysed by nucleoside-triphosphatase: AZF37_09175.
- Phosphatidate <=> CDP-diacylglycerol. CTP + Phosphatidate <=> Diphosphate + CDP-diacylglycerol (R01799, EC 2.7.7.41). Catalysed by phosphatidate cytidylyltransferase: AZF37_02290.
- Phosphatidate <=> 1-Acyl-sn-glycerol 3-phosphate. Phosphatidate + CoA <=> 1-Acyl-sn-glycerol 3-phosphate + Acyl-CoA (R02241, EC 2.3.1.51). Catalysed by 1-acyl-sn-glycerol-3-phosphate acyltransferase: AZF37_00370, AZF37_00375.
- ADP <=> ATP. ATP + NDP <=> ADP + Nucleoside triphosphate (R00331, EC 2.7.4.6). Catalysed by nucleoside-diphosphate kinase: AZF37_09160.
- L-Glutamate 5-semialdehyde <=> L-Glutamyl 5-phosphate. L-Glutamate 5-semialdehyde + Orthophosphate + NADP+ <=> L-Glutamyl 5-phosphate + NADPH + H+ (R03313, EC 1.2.1.41). Catalysed by glutamate-5-semialdehyde dehydrogenase: proA (AZF37_05760).
- N-Acetyl-L-glutamate 5-semialdehyde <=> N-Acetyl-L-glutamate 5-phosphate. N-Acetyl-L-glutamate 5-semialdehyde + Orthophosphate + NADP+ <=> N-Acetyl-L-glutamate 5-phosphate + NADPH + H+ (R03443, EC 1.2.1.38). Catalysed by N-acetyl-gamma-glutamyl-phosphate reductase: AZF37_08530.
- S-Adenosylmethioninamine + Putrescine <=> Spermidine. S-Adenosylmethioninamine + Putrescine <=> 5'-Methylthioadenosine + Spermidine (R01920, EC 2.5.1.16). Catalysed by spermidine synthase: AZF37_05445.
- sn-Glycerol 3-phosphate <=> Glycerone phosphate. sn-Glycerol 3-phosphate + NAD+ <=> Glycerone phosphate + NADH + H+ (R00842, EC 1.1.1.94). Catalysed by glycerol-3-phosphate dehydrogenase (NAD(P)+): AZF37_04735.
- sn-Glycerol 3-phosphate <=> Glycerone phosphate. sn-Glycerol 3-phosphate + NADP+ <=> Glycerone phosphate + NADPH + H+ (R00844, EC 1.1.1.94). Catalysed by glycerol-3-phosphate dehydrogenase (NAD(P)+): AZF37_04735.
- sn-Glycerol 3-phosphate <=> 1-Acyl-sn-glycerol 3-phosphate. Acyl phosphate + sn-Glycerol 3-phosphate <=> 1-Acyl-sn-glycerol 3-phosphate + Orthophosphate (R12241, EC 2.3.1.275). Catalysed by acyl phosphate:glycerol-3-phosphate acyltransferase: AZF37_06590.
- D-Ribulose 5-phosphate <=> D-Xylulose 5-phosphate (R01529, EC 5.1.3.1). Catalysed by ribulose-phosphate 3-epimerase: AZF37_04520.
- D-Fructose 6-phosphate <=> D-Fructose 1,6-bisphosphate. ATP + D-Fructose 6-phosphate <=> ADP + D-Fructose 1,6-bisphosphate (R00756, EC 2.7.1.11). Catalysed by ATP-dependent phosphofructokinase / diphosphate-dependent phosphofructokinase: AZF37_07295.
- D-Fructose 1,6-bisphosphate <=> Glycerone phosphate + D-Glyceraldehyde 3-phosphate (R01068, EC 4.1.2.13). Catalysed by fructose-bisphosphate aldolase, class II: AZF37_08455.
- D-Glyceraldehyde 3-phosphate <=> 3-Phospho-D-glyceroyl phosphate. D-Glyceraldehyde 3-phosphate + Orthophosphate + NAD+ <=> 3-Phospho-D-glyceroyl phosphate + NADH + H+ (R01061, EC 1.2.1.12). Catalysed by glyceraldehyde 3-phosphate dehydrogenase (phosphorylating): AZF37_03865.
- D-Glyceraldehyde 3-phosphate + D-Fructose 6-phosphate <=> D-Erythrose 4-phosphate + D-Xylulose 5-phosphate. D-Fructose 6-phosphate + D-Glyceraldehyde 3-phosphate <=> D-Erythrose 4-phosphate + D-Xylulose 5-phosphate (R01067, EC 2.2.1.1). Catalysed by transketolase: AZF37_09365, AZF37_09370.
- D-Glyceraldehyde 3-phosphate + Sedoheptulose 7-phosphate <=> D-Xylulose 5-phosphate + D-Ribose 5-phosphate. Sedoheptulose 7-phosphate + D-Glyceraldehyde 3-phosphate <=> D-Ribose 5-phosphate + D-Xylulose 5-phosphate (R01641, EC 2.2.1.1). Catalysed by transketolase: AZF37_09365, AZF37_09370.
- D-Ribose 5-phosphate <=> 5-Phospho-alpha-D-ribose 1-diphosphate. ATP + D-Ribose 5-phosphate <=> AMP + 5-Phospho-alpha-D-ribose 1-diphosphate (R01049, EC 2.7.6.1). Catalysed by ribose-phosphate pyrophosphokinase: AZF37_09255.
- D-Ribose 5-phosphate <=> D-Ribulose 5-phosphate (R01056, EC 5.3.1.6). Catalysed by ribose 5-phosphate isomerase B: AZF37_00130.
- D-Fructose 6-phosphate <=> D-Fructose 1,6-bisphosphate. Diphosphate + D-Fructose 6-phosphate <=> Orthophosphate + D-Fructose 1,6-bisphosphate (R00764, EC 2.7.1.90). Catalysed by ATP-dependent phosphofructokinase / diphosphate-dependent phosphofructokinase: AZF37_07295.
- 2-Oxoadipate <=> Glutaryl-CoA. 2-Oxoadipate + CoA + NAD+ <=> Glutaryl-CoA + CO2 + NADH + H+ (R01933, EC 1.2.1.-). Catalysed by dihydrolipoyl dehydrogenase: AZF37_05375.
- Indole <=> L-Tryptophan. L-Serine + Indole <=> L-Tryptophan + H2O (R00674, EC 4.2.1.20). Catalysed by tryptophan synthase beta chain: AZF37_02205.
- S-Adenosyl-L-methionine <=> S-Adenosylmethioninamine. S-Adenosyl-L-methionine + H+ <=> S-Adenosylmethioninamine + CO2 (R00178, EC 4.1.1.50). Catalysed by S-adenosylmethionine decarboxylase: AZF37_05450.
- L-Arginine <=> Agmatine. L-Arginine <=> Agmatine + CO2 (R00566, EC 4.1.1.19). Catalysed by arginine decarboxylase: AZF37_05460.
- Agmatine <=> Putrescine. Agmatine + H2O <=> Putrescine + Urea (R01157, EC 3.5.3.11). Catalysed by agmatinase: AZF37_05455.
- Prephenate <=> 3-(4-Hydroxyphenyl)pyruvate. Prephenate + NAD+ <=> 3-(4-Hydroxyphenyl)pyruvate + CO2 + NADH + H+ (R01728, EC 1.3.1.12). Catalysed by prephenate dehydrogenase: AZF37_00760.
- Isocitrate <=> Oxalosuccinate. Isocitrate + NADP+ <=> Oxalosuccinate + NADPH + H+ (R01899, EC 1.1.1.42). Catalysed by isocitrate dehydrogenase: AZF37_07880.
- Oxalosuccinate <=> 2-Oxoglutarate. Oxalosuccinate <=> 2-Oxoglutarate + CO2 (R00268, EC 1.1.1.42). Catalysed by isocitrate dehydrogenase: AZF37_07880.
- (S)-Malate <=> Fumarate. (S)-Malate <=> Fumarate + H2O (R01082, EC 4.2.1.2). Catalysed by fumarate hydratase subunit alpha: AZF37_04860; fumarate hydratase subunit beta: AZF37_04865.
- D-Glucose 1-phosphate <=> alpha-D-Glucose 6-phosphate (R00959, EC 5.4.2.2). Catalysed by phosphoglucomutase: AZF37_06810.
- alpha-D-Glucose 6-phosphate <=> beta-D-Glucose 6-phosphate (R02739, EC 5.3.1.9). Catalysed by glucose-6-phosphate isomerase: AZF37_05915.
- alpha-D-Glucose 6-phosphate <=> beta-D-Fructose 6-phosphate (R02740, EC 5.3.1.9). Catalysed by glucose-6-phosphate isomerase: AZF37_05915.
- alpha-D-Glucose 6-phosphate <=> D-Fructose 6-phosphate (R13199, EC 5.3.1.9). Catalysed by glucose-6-phosphate isomerase: AZF37_05915.
- D-Glucose 1-phosphate <=> D-Glucose 6-phosphate (R08639, EC 5.4.2.2). Catalysed by phosphoglucomutase: AZF37_06810.
- D-Glucose 6-phosphate <=> D-Fructose 6-phosphate (R00771, EC 5.3.1.9). Catalysed by glucose-6-phosphate isomerase: AZF37_05915.
- Aminofructose 6-phosphate <=> Iminoerythrose 4-phosphate. Aminofructose 6-phosphate + D-Ribose 5-phosphate <=> Iminoerythrose 4-phosphate + Sedoheptulose 7-phosphate (R06590, EC 2.2.1.1). Catalysed by transketolase: AZF37_09365, AZF37_09370.
- AMP <=> ADP. ATP + AMP <=> 2 ADP (R00127, EC 2.7.4.3). Catalysed by adenylate kinase: AZF37_03395.
- Xanthosine 5'-phosphate <=> Xanthine. Xanthosine 5'-phosphate + Diphosphate <=> Xanthine + 5-Phospho-alpha-D-ribose 1-diphosphate (R02142, EC 2.4.2.22, 2.4.2.8). Catalysed by hypoxanthine phosphoribosyltransferase: AZF37_02010; xanthine phosphoribosyltransferase: AZF37_08575.
- L-Asparagine <=> L-Aspartate. ATP + L-Aspartate + L-Glutamine + H2O <=> AMP + Diphosphate + L-Asparagine + L-Glutamate (R00578, EC 6.3.5.4). Catalysed by asparagine synthase (glutamine-hydrolysing): AZF37_07640.
- L-Leucine <=> 4-Methyl-2-oxopentanoate. L-Leucine + 2-Oxoglutarate <=> 4-Methyl-2-oxopentanoate + L-Glutamate (R01090, EC 2.6.1.42). Catalysed by branched-chain amino acid aminotransferase: AZF37_02630.
- Apo-[acyl-carrier protein] <=> Acyl-carrier protein. CoA + Apo-[acyl-carrier protein] <=> Adenosine 3',5'-bisphosphate + Acyl-carrier protein (R01625, EC 2.7.8.7). Catalysed by holo-[acyl-carrier protein] synthase: AZF37_06905.
- N-Acetylornithine <=> N-Acetyl-L-glutamate 5-semialdehyde. N-Acetylornithine + 2-Oxoglutarate <=> N-Acetyl-L-glutamate 5-semialdehyde + L-Glutamate (R02283, EC 2.6.1.11). Catalysed by acetylornithine/N-succinyldiaminopimelate aminotransferase: AZF37_08515.
- 1-(5'-Phosphoribosyl)-5-amino-4-(N-succinocarboxamide)-imidazole <=> 1-(5'-Phosphoribosyl)-5-amino-4-imidazolecarboxamide. 1-(5'-Phosphoribosyl)-5-amino-4-(N-succinocarboxamide)-imidazole <=> Fumarate + 1-(5'-Phosphoribosyl)-5-amino-4-imidazolecarboxamide (R04559, EC 4.3.2.2). Catalysed by adenylosuccinate lyase: AZF37_08670.
- UDP-glucose <=> D-Glucose 1-phosphate. UTP + D-Glucose 1-phosphate <=> Diphosphate + UDP-glucose (R00289, EC 2.7.7.9). Catalysed by UTP--glucose-1-phosphate uridylyltransferase: AZF37_04750.
- Enzyme N6-(dihydrolipoyl)lysine + NAD+ <=> Enzyme N6-(lipoyl)lysine + NADH + H+ (R07618, EC 1.8.1.4). Catalysed by dihydrolipoyl dehydrogenase: AZF37_05375.

Other genes on the map:
- AZF37_05040: pyruvate, phosphate dikinase [K01006; EC 2.7.9.1]
- AZF37_05540: hypothetical protein [K03621; EC 2.3.1.274]

Modules complete in this genome:
- Lysine biosynthesis, DAP aminotransferase pathway, aspartate => lysine (M00527)
